Cardiolipin Biosynthesis CL(i-14:0/i-14:0/a-25:0/i-22:0)[rac] (SMP0392809)

Organism: Homo sapiens
Category: Metabolite Pathway / Metabolic

Summary
Cardiolipin (CL) is an important component of the inner mitochondrial membrane where it constitutes about 20% of the total lipid composition. It is essential for the optimal function of numerous enzymes that are involved in mitochondrial energy metabolism (Wikipedia). Cardiolipin biosynthesis occurs mainly in the mitochondria, but there also exists an alternative synthesis route for CDP-diacylglycerol that takes place in the endoplasmic reticulum. This second route may supplement this pathway. All membrane-localized enzymes are coloured dark green in the image. First, dihydroxyacetone phosphate (or glycerone phosphate) from glycolysis is used by the cytosolic enzyme glycerol-3-phosphate dehydrogenase [NAD(+)] to synthesize sn-glycerol 3-phosphate. Second, the mitochondrial outer membrane enzyme glycerol-3-phosphate acyltransferase esterifies an acyl-group to the sn-1 position of sn-glycerol 3-phosphate to form 1-acyl-sn-glycerol 3-phosphate (lysophosphatidic acid or LPA). Third, the enzyme 1-acyl-sn-glycerol-3-phosphate acyltransferase converts LPA into phosphatidic acid (PA or 1,2-diacyl-sn-glycerol 3-phosphate) by esterifying an acyl-group to the sn-2 position of the glycerol backbone. PA is then transferred to the inner mitochondrial membrane to continue cardiolipin synthesis. Fourth, magnesium-dependent phosphatidate cytidylyltransferase catalyzes the conversion of PA into CDP-diacylglycerol. Fifth, CDP-diacylglycerol--glycerol-3-phosphate 3-phosphatidyltransferase synthesizes phosphatidylglycerophosphate (PGP). Sixth, phosphatidylglycerophosphatase and protein-tyrosine phosphatase dephosphorylates PGP to form phosphatidylglycerol (PG). Last, cardiolipin synthase catalyzes the synthesis of cardiolipin by transferring a phosphatidyl group from a second CDP-diacylglycerol to PG. It requires a divalent metal cation cofactor.

Reactions among these elements
1. Dihydroxyacetone phosphate + NADH => Glycerol 3-phosphate + NAD; catalysed by Glycerol-3-phosphate dehydrogenase [NAD(+)], cytoplasmic (GPD1)
2. Isotetradecanoyl-CoA + Glycerol 3-phosphate => Coenzyme A + LysoPA(i-14:0/0:0); catalysed by Glycerol-3-phosphate acyltransferase (GPAM)
3. LysoPA(i-14:0/0:0) + Isotetradecanoyl-CoA => PA(i-14:0/i-14:0) + Coenzyme A; catalysed by 1-Acyl-sn-glycerol-3-phosphate acyltransferase epsilon (AGPAT5)
4. Cytidine triphosphate + PA(i-14:0/i-14:0) => Pyrophosphate + CDP-DG(i-14:0/i-14:0); catalysed by Phosphatidate cytidylyltransferase 2 (CDS2)
5. CDP-DG(i-14:0/i-14:0) + Glycerol 3-phosphate => PGP(i-14:0/i-14:0) + Cytidine monophosphate; catalysed by CDP-diacylglycerol--glycerol-3-phosphate 3-phosphatidyltransferase, mitochondrial (PGS1)

Proteins
Glycerol-3-phosphate dehydrogenase [NAD(+)], cytoplasmic (GPD1, P21695); 1-Acyl-sn-glycerol-3-phosphate acyltransferase epsilon (AGPAT5, Q9NUQ2); Phosphatidate cytidylyltransferase 2 (CDS2, O95674); CDP-diacylglycerol--glycerol-3-phosphate 3-phosphatidyltransferase, mitochondrial (PGS1, Q32NB8); Phosphatidylglycerophosphatase and protein-tyrosine phosphatase 1 (PTPMT1, Q8WUK0); Cardiolipin synthase (CRLS1, Q9UJA2); Glycerol-3-phosphate acyltransferase

Genes in the diagram
GPAM

Metabolites
CDP-DG(a-25:0/i-22:0); CDP-DG(i-14:0/i-14:0); Coenzyme A; Cytidine monophosphate; Cytidine triphosphate; Dihydroxyacetone phosphate; Glycerol 3-phosphate; Hydrogen Ion; Isotetradecanoyl-CoA; LysoPA(i-14:0/0:0); NAD; NADH; PA(i-14:0/i-14:0); PG(16:0/16:0); PGP(i-14:0/i-14:0); Phosphate; Pyrophosphate; Water

References
PMID 16678169, PMID 21173190, PMID 22409430, PMID 16460752, PMID 24549054, PMID 7772607, PMID 14702039, PMID 17974005